One subsystem of AGORA2 Helicobacter pylori Hp P 2b, a genome-scale metabolic model of Helicobacter pylori Hp P 2b, version 2.01: 6 reactions and 6 genes.
Reactions are grouped by the subsystem they have in other AGORA2 strains.

- ADP [cytoplasm] + 4 proton [periplasm] + hydrogenphosphate [cytoplasm] → ATP [cytoplasm] + Water [cytoplasm] + 3 proton [cytoplasm]. ATP synthase (four protons for one ATP), periplasmatic, no gene assigned.
- 2 Ferrocytochrome C + 2 proton + 0.5 O2 → 2 Ferricytochrome c + Water in the cytoplasm. cytochrome-c oxidase (2 protons) (EC 1.9.3.1), encoded by AYS08_RS01125 or AYS08_RS01120 or AYS08_RS01115 or AYS08_RS01110.
- 4 proton [cytoplasm] + Menaquinol 8 [cytoplasm] + 0.5 O2 [cytoplasm] → Water [cytoplasm] + 4 proton [periplasm] + Menaquinone 8 [cytoplasm]. Cytochrome oxidase, proton pump (Menaquinol), periplasmatic, no gene assigned.
- 2 Fe2+ + proton + Nicotinamide adenine dinucleotide ⇌ 2 Fe3+ + Nicotinamide adenine dinucleotide - reduced in the cytoplasm. Fe2 NAD oxidoreductase, encoded by AYS08_RS01590.
- proton + Nicotinamide adenine dinucleotide - reduced + Riboflavin → Nicotinamide adenine dinucleotide + Reduced riboflavin in the cytoplasm. flavin reductase (NAD) (EC 1.5.1.36, 1.5.1.41), encoded by AYS08_RS03135.
- 4.5 proton [cytoplasm] + Nicotinamide adenine dinucleotide - reduced [cytoplasm] + Ubiquinone-8 [cytoplasm] → 3.5 proton [periplasm] + Nicotinamide adenine dinucleotide [cytoplasm] + Ubiquinol-8 [cytoplasm]. NADH dehydrogenase (ubiquinone-8 & 3.5 protons), periplasmatic, no gene assigned.

Subsystem: Respiration